Fatty acid biosynthesis in an organism or community that the file does not name
Subsystem of Aliivibrio_sp_S50_bc45_testmultiplegenomes (TheMEMOLab/SalmonMicrobialGenomeAtlas_SMGA), a genome-scale metabolic model of an organism or community that the file does not name. It holds 35 reactions and 21 genes.
The model file names no subsystems; reactions are grouped by the subsystem or pathway that their identifiers have in BiGG, VMH, KEGG or MetaCyc, so a group may be only a fragment of its pathway.

- ATP + Bicarbonate + Acetyl-CoA → H+ + ADP + Phosphate + Malonyl CoA in the cytosol. Acetyl CoA carbon dioxide ligase ADP forming (EC 6.4.1.2), encoded by Aliivibrio_sp._S50_bc45__testmultiplegenomes.RAST.CDS.2667 or Aliivibrio_sp._S50_bc45__testmultiplegenomes.RAST.CDS.2400.
- H+ + Malonyl CoA + ACP ⇌ CoA + Malonyl-[acyl-carrier protein] in the cytosol. Malonyl CoA acyl carrier protein S malonyltransferase (EC 2.3.1.39, 2.3.1.85, 2.3.1.86), encoded by (Aliivibrio_sp._S50_bc45__testmultiplegenomes.RAST.CDS.1389 or Aliivibrio_sp._S50_bc45__testmultiplegenomes.RAST.CDS.2443 or Aliivibrio_sp._S50_bc45__testmultiplegenomes.RAST.CDS.1390) or Aliivibrio_sp._S50_bc45__testmultiplegenomes.RAST.CDS.2445.
- Octanoyl-ACP (n-C8:0ACP) + Malonyl-[acyl-carrier protein] → CO2 + 3 Oxodecanoyl acyl carrier protein + ACP in the cytosol. Octanoyl acyl carrier protein malonyl acyl carrier protein C acyltransferase decarboxylating (EC 2.3.1.179, 2.3.1.180, 2.3.1.41), encoded by Aliivibrio_sp._S50_bc45__testmultiplegenomes.RAST.CDS.2406 or Aliivibrio_sp._S50_bc45__testmultiplegenomes.RAST.CDS.2442 or Aliivibrio_sp._S50_bc45__testmultiplegenomes.RAST.CDS.1400 or Aliivibrio_sp._S50_bc45__testmultiplegenomes.RAST.CDS.1387.
- NADP+ + 3R 3 Hydroxydecanoyl acyl carrier protein ⇌ H+ + NADPH + 3 Oxodecanoyl acyl carrier protein in the cytosol. 3R 3 Hydroxydecanoyl acyl carrier protein NADP plus oxidoreductase (EC 1.1.1.100, 2.3.1.85, 2.3.1.86), encoded by Aliivibrio_sp._S50_bc45__testmultiplegenomes.RAST.CDS.1402 or Aliivibrio_sp._S50_bc45__testmultiplegenomes.RAST.CDS.2444.
- Acetyl-CoA + ACP ⇌ CoA + Acetyl-ACP in the cytosol. acetyl CoA acyl carrier protein S acetyltransferase (EC 2.3.1.179, 2.3.1.180, 2.3.1.38), encoded by Aliivibrio_sp._S50_bc45__testmultiplegenomes.RAST.CDS.1389 or Aliivibrio_sp._S50_bc45__testmultiplegenomes.RAST.CDS.1390 or Aliivibrio_sp._S50_bc45__testmultiplegenomes.RAST.CDS.2443.
- Malonyl-[acyl-carrier protein] + Acetyl-ACP → CO2 + Acetoacetyl-ACP + ACP in the cytosol. Acyl acyl carrier protein malonyl acyl carrier protein C acyltransferase decarboxylating (EC 2.3.1.179, 2.3.1.180, 2.3.1.41), encoded by Aliivibrio_sp._S50_bc45__testmultiplegenomes.RAST.CDS.2406 or Aliivibrio_sp._S50_bc45__testmultiplegenomes.RAST.CDS.1403 or Aliivibrio_sp._S50_bc45__testmultiplegenomes.RAST.CDS.2442 or Aliivibrio_sp._S50_bc45__testmultiplegenomes.RAST.CDS.1400 or Aliivibrio_sp._S50_bc45__testmultiplegenomes.RAST.CDS.1387.
- H+ + CoA + Palmitoyl-ACP (n-C16:0ACP) ⇌ Palmitoyl-CoA (n-C16:0CoA) + ACP in the cytosol. Acyl carrier protein acetyltransferase, encoded by Aliivibrio_sp._S50_bc45__testmultiplegenomes.RAST.CDS.2445.
- NADP+ + 3R 3 Hydroxybutanoyl acyl carrier protein ⇌ NADPH + Acetoacetyl-ACP in the cytosol. 3R 3 Hydroxybutanoyl acyl carrier protein NADP plus oxidoreductase (EC 1.1.1.100, 2.3.1.85, 2.3.1.86), encoded by Aliivibrio_sp._S50_bc45__testmultiplegenomes.RAST.CDS.1402 or Aliivibrio_sp._S50_bc45__testmultiplegenomes.RAST.CDS.2444.
- Myristoyl-ACP (n-C14:0ACP) + Malonyl-[acyl-carrier protein] → CO2 + 3 Oxohexadecanoyl acp + ACP in the cytosol. Tetradecanoyl acyl carrier protein malonyl acyl carrier protein C acyltransferase decarboxylating (EC 2.3.1.179, 2.3.1.180, 2.3.1.41), encoded by Aliivibrio_sp._S50_bc45__testmultiplegenomes.RAST.CDS.2406 or Aliivibrio_sp._S50_bc45__testmultiplegenomes.RAST.CDS.1403 or Aliivibrio_sp._S50_bc45__testmultiplegenomes.RAST.CDS.2442 or Aliivibrio_sp._S50_bc45__testmultiplegenomes.RAST.CDS.1400 or Aliivibrio_sp._S50_bc45__testmultiplegenomes.RAST.CDS.1387.
- NADP+ + 3R 3 Hydroxypalmitoyl acyl carrier protein ⇌ NADPH + 3 Oxohexadecanoyl acp in the cytosol. 3R 3 Hydroxypalmitoyl acyl carrier protein NADP plus oxidoreductase (EC 1.1.1.100, 2.3.1.85, 2.3.1.86), encoded by Aliivibrio_sp._S50_bc45__testmultiplegenomes.RAST.CDS.1402 or Aliivibrio_sp._S50_bc45__testmultiplegenomes.RAST.CDS.2444.
- Dodecanoyl-ACP (n-C12:0ACP) + Malonyl-[acyl-carrier protein] → CO2 + 3 Oxotetradecanoyl acyl carrier protein + ACP in the cytosol. dodecanoyl acyl carrier protein malonyl acyl carrier protein C acyltransferase decarboxylating (EC 2.3.1.179, 2.3.1.180, 2.3.1.41), encoded by Aliivibrio_sp._S50_bc45__testmultiplegenomes.RAST.CDS.2406 or Aliivibrio_sp._S50_bc45__testmultiplegenomes.RAST.CDS.2442 or Aliivibrio_sp._S50_bc45__testmultiplegenomes.RAST.CDS.1400 or Aliivibrio_sp._S50_bc45__testmultiplegenomes.RAST.CDS.1387.
- NADP+ + (R)-3-Hydroxytetradecanoyl-[acyl-carrier protein] ⇌ NADPH + 3 Oxotetradecanoyl acyl carrier protein in the cytosol. 3R 3 Hydroxytetradecanoyl acyl carrier protein NADP plus oxidoreductase (EC 1.1.1.100, 2.3.1.85, 2.3.1.86), encoded by Aliivibrio_sp._S50_bc45__testmultiplegenomes.RAST.CDS.2444.
- Butyryl-ACP (n-C4:0ACP) + Malonyl-[acyl-carrier protein] → CO2 + 3 Oxohexanoyl acyl carrier protein + ACP in the cytosol. butyryl acyl carrier protein malonyl acyl carrier protein C acyltransferase decarboxylating (EC 2.3.1.179, 2.3.1.180, 2.3.1.41), encoded by Aliivibrio_sp._S50_bc45__testmultiplegenomes.RAST.CDS.2406 or Aliivibrio_sp._S50_bc45__testmultiplegenomes.RAST.CDS.1403 or Aliivibrio_sp._S50_bc45__testmultiplegenomes.RAST.CDS.2442 or Aliivibrio_sp._S50_bc45__testmultiplegenomes.RAST.CDS.1400 or Aliivibrio_sp._S50_bc45__testmultiplegenomes.RAST.CDS.1387.
- NADP+ + 3 Hydroxyhexanoyl acp ⇌ NADPH + 3 Oxohexanoyl acyl carrier protein in the cytosol. 3R 3 Hydroxyhexanoyl acyl carrier protein NADP plus oxidoreductase (EC 1.1.1.100, 2.3.1.85, 2.3.1.86), encoded by Aliivibrio_sp._S50_bc45__testmultiplegenomes.RAST.CDS.1402 or Aliivibrio_sp._S50_bc45__testmultiplegenomes.RAST.CDS.2444.
- Decanoyl-ACP (n-C10:0ACP) + Malonyl-[acyl-carrier protein] → CO2 + 3 Oxododecanoyl acyl carrier protein + ACP in the cytosol. Decanoyl acyl carrier protein malonyl acyl carrier protein C acyltransferase decarboxylating (EC 2.3.1.179, 2.3.1.180, 2.3.1.41), encoded by Aliivibrio_sp._S50_bc45__testmultiplegenomes.RAST.CDS.2406 or Aliivibrio_sp._S50_bc45__testmultiplegenomes.RAST.CDS.2442 or Aliivibrio_sp._S50_bc45__testmultiplegenomes.RAST.CDS.1400 or Aliivibrio_sp._S50_bc45__testmultiplegenomes.RAST.CDS.1387.
- NADP+ + 3 Hydroxydodecanoyl acyl carrier protein ⇌ NADPH + 3 Oxododecanoyl acyl carrier protein in the cytosol. 3R 3 Hydroxydodecanoyl acyl carrier protein NADP plus oxidoreductase (EC 1.1.1.100, 2.3.1.85, 2.3.1.86), encoded by Aliivibrio_sp._S50_bc45__testmultiplegenomes.RAST.CDS.2444.
- H+ + Hexanoyl-ACP (n-C6:0ACP) + Malonyl-[acyl-carrier protein] → CO2 + 3 Oxooctanoyl acyl carrier protein + ACP in the cytosol. hexanoyl acyl carrier protein malonyl acyl carrier protein C acyltransferase decarboxylating (EC 2.3.1.179, 2.3.1.180, 2.3.1.41), encoded by Aliivibrio_sp._S50_bc45__testmultiplegenomes.RAST.CDS.2406 or Aliivibrio_sp._S50_bc45__testmultiplegenomes.RAST.CDS.1403 or Aliivibrio_sp._S50_bc45__testmultiplegenomes.RAST.CDS.2442 or Aliivibrio_sp._S50_bc45__testmultiplegenomes.RAST.CDS.1400 or Aliivibrio_sp._S50_bc45__testmultiplegenomes.RAST.CDS.1387.
- NADP+ + 3 Hydroxyoctanoyl acyl carrier protein ⇌ H+ + NADPH + 3 Oxooctanoyl acyl carrier protein in the cytosol. 3R 3 Hydroxyoctanoyl acyl carrier protein NADP plus oxidoreductase (EC 1.1.1.100, 2.3.1.85, 2.3.1.86), encoded by Aliivibrio_sp._S50_bc45__testmultiplegenomes.RAST.CDS.1402 or Aliivibrio_sp._S50_bc45__testmultiplegenomes.RAST.CDS.2444.
- Acetyl-CoA + Malonyl-[acyl-carrier protein] → CO2 + CoA + Acetoacetyl-ACP in the cytosol. FabH (EC 2.3.1.180), encoded by Aliivibrio_sp._S50_bc45__testmultiplegenomes.RAST.CDS.2446.
- ATP + CoA + Hexadecanoate (n-C16:0) → H+ + Diphosphate + AMP + Palmitoyl-CoA (n-C16:0CoA) in the cytosol. Palmitate CoA ligase AMP forming (EC 6.2.1.3), encoded by Aliivibrio_sp._S50_bc45__testmultiplegenomes.RAST.CDS.212 or Aliivibrio_sp._S50_bc45__testmultiplegenomes.RAST.CDS.1061 or Aliivibrio_sp._S50_bc45__testmultiplegenomes.RAST.CDS.219 or Aliivibrio_sp._S50_bc45__testmultiplegenomes.RAST.CDS.2414.
- 3R 3 Hydroxybutanoyl acyl carrier protein ⇌ H2O + But-2-enoyl-[acyl-carrier protein] in the cytosol. 3R 3 Hydroxybutanoyl acyl carrier protein hydro lyase (EC 4.2.1.58), encoded by Aliivibrio_sp._S50_bc45__testmultiplegenomes.RAST.CDS.2672 or Aliivibrio_sp._S50_bc45__testmultiplegenomes.RAST.CDS.1890.
- 2 H+ + NADH + But-2-enoyl-[acyl-carrier protein] → NAD+ + Butyryl-ACP (n-C4:0ACP) in the cytosol. Butyryl acyl carrier protein malonyl CoA C acyltransferasedecarboxylating oxoacyl and enoyl reducing (EC 1.3.1.9, 2.3.1.86), encoded by Aliivibrio_sp._S50_bc45__testmultiplegenomes.RAST.CDS.1437.
- 3 Hydroxyhexanoyl acp ⇌ H2O + Trans Hex 2 enoyl acp in the cytosol. 3R 3 Hydroxybutanoyl acyl carrier protein hydro lyase (EC 2.3.1.85, 2.3.1.86, 4.2.1.58), encoded by Aliivibrio_sp._S50_bc45__testmultiplegenomes.RAST.CDS.2672 or Aliivibrio_sp._S50_bc45__testmultiplegenomes.RAST.CDS.1890.
- H+ + NADH + Trans Hex 2 enoyl acp → NAD+ + Hexanoyl-ACP (n-C6:0ACP) in the cytosol. Hexanoyl acyl carrier protein malonyl CoA C acyltransferasedecarboxylating oxoacyl and enoyl reducing (EC 1.3.1.9, 2.3.1.86), encoded by Aliivibrio_sp._S50_bc45__testmultiplegenomes.RAST.CDS.1437.
- 3 Hydroxydodecanoyl acyl carrier protein ⇌ H2O + Trans Dodec 2 enoyl acyl carrier protein in the cytosol. 3R 3 Hydroxybutanoyl acyl carrier protein hydro lyase (EC 2.3.1.85, 2.3.1.86, 4.2.1.58), encoded by Aliivibrio_sp._S50_bc45__testmultiplegenomes.RAST.CDS.2672 or Aliivibrio_sp._S50_bc45__testmultiplegenomes.RAST.CDS.1890.
- 2 H+ + NADH + Trans Dodec 2 enoyl acyl carrier protein → NAD+ + Dodecanoyl-ACP (n-C12:0ACP) in the cytosol. Dodecanoyl acyl carrier protein malonyl CoA C acyltransferasedecarboxylating oxoacyl and enoyl reducing (EC 1.3.1.9, 2.3.1.86), encoded by Aliivibrio_sp._S50_bc45__testmultiplegenomes.RAST.CDS.1437.
- 3R 3 Hydroxypalmitoyl acyl carrier protein ⇌ H2O + Trans-Hexadec-2-enoyl-[acyl-carrier protein] in the cytosol. 3R 3 Hydroxypalmitoyl acyl carrier protein hydro lyase (EC 2.3.1.85, 2.3.1.86, 4.2.1.61), encoded by Aliivibrio_sp._S50_bc45__testmultiplegenomes.RAST.CDS.2672 or Aliivibrio_sp._S50_bc45__testmultiplegenomes.RAST.CDS.1890.
- H+ + NADH + Trans-Hexadec-2-enoyl-[acyl-carrier protein] → NAD+ + Palmitoyl-ACP (n-C16:0ACP) in the cytosol. Hexadecanoyl acyl carrier protein malonyl CoA C acyltransferasedecarboxylating oxoacyl and enoyl reducing (EC 1.3.1.9, 2.3.1.86), encoded by Aliivibrio_sp._S50_bc45__testmultiplegenomes.RAST.CDS.1437.
- 3R 3 Hydroxydecanoyl acyl carrier protein ⇌ H2O + H+ + Trans Dec 2 enoyl acyl carrier protein in the cytosol. 3R 3 Hydroxybutanoyl acyl carrier protein hydro lyase (EC 2.3.1.85, 2.3.1.86, 4.2.1.58), encoded by Aliivibrio_sp._S50_bc45__testmultiplegenomes.RAST.CDS.1890.
- 2 H+ + NADH + Trans Dec 2 enoyl acyl carrier protein → NAD+ + Decanoyl-ACP (n-C10:0ACP) in the cytosol. Decanoyl acyl carrier protein malonyl CoA C acyltransferasedecarboxylating oxoacyl and enoyl reducing (EC 1.3.1.9, 2.3.1.86), encoded by Aliivibrio_sp._S50_bc45__testmultiplegenomes.RAST.CDS.1437.
- Trans Dec 2 enoyl acyl carrier protein ⇌ cis-3-Decenoyl-[acyl-carrier protein] in the cytosol. decenoyl acyl carrier protein delta2 trans delta3 cis isomerase (EC 5.3.3.14), encoded by Aliivibrio_sp._S50_bc45__testmultiplegenomes.RAST.CDS.1890 or Aliivibrio_sp._S50_bc45__testmultiplegenomes.RAST.CDS.1890.
- 3 Hydroxyoctanoyl acyl carrier protein ⇌ H2O + Trans Oct 2 enoyl acp in the cytosol. 3R 3 Hydroxybutanoyl acyl carrier protein hydro lyase (EC 2.3.1.85, 2.3.1.86, 4.2.1.58), encoded by Aliivibrio_sp._S50_bc45__testmultiplegenomes.RAST.CDS.2672 or Aliivibrio_sp._S50_bc45__testmultiplegenomes.RAST.CDS.1890.
- H+ + NADH + Trans Oct 2 enoyl acp → NAD+ + Octanoyl-ACP (n-C8:0ACP) in the cytosol. Octanoyl acyl carrier protein malonyl CoA C acyltransferasedecarboxylating oxoacyl and enoyl reducing (EC 1.3.1.9, 2.3.1.86), encoded by Aliivibrio_sp._S50_bc45__testmultiplegenomes.RAST.CDS.1437.
- (R)-3-Hydroxytetradecanoyl-[acyl-carrier protein] ⇌ H2O + Trans-Tetradec-2-enoyl-[acyl-carrier protein] in the cytosol. 3R 3 Hydroxypalmitoyl acyl carrier protein hydro lyase (EC 2.3.1.85, 2.3.1.86, 4.2.1.59), encoded by Aliivibrio_sp._S50_bc45__testmultiplegenomes.RAST.CDS.1890.
- 2 H+ + NADH + Trans-Tetradec-2-enoyl-[acyl-carrier protein] → NAD+ + Myristoyl-ACP (n-C14:0ACP) in the cytosol. Tetradecanoyl acyl carrier protein malonyl CoA C acyltransferasedecarboxylating oxoacyl and enoyl reducing (EC 1.3.1.9, 2.3.1.86), encoded by Aliivibrio_sp._S50_bc45__testmultiplegenomes.RAST.CDS.1437.

Genes: Aliivibrio_sp._S50_bc45__testmultiplegenomes.RAST.CDS.2667, Aliivibrio_sp._S50_bc45__testmultiplegenomes.RAST.CDS.2400, Aliivibrio_sp._S50_bc45__testmultiplegenomes.RAST.CDS.212, Aliivibrio_sp._S50_bc45__testmultiplegenomes.RAST.CDS.1061, Aliivibrio_sp._S50_bc45__testmultiplegenomes.RAST.CDS.219, Aliivibrio_sp._S50_bc45__testmultiplegenomes.RAST.CDS.2414, Aliivibrio_sp._S50_bc45__testmultiplegenomes.RAST.CDS.1437, Aliivibrio_sp._S50_bc45__testmultiplegenomes.RAST.CDS.2672, Aliivibrio_sp._S50_bc45__testmultiplegenomes.RAST.CDS.1890, Aliivibrio_sp._S50_bc45__testmultiplegenomes.RAST.CDS.1402, Aliivibrio_sp._S50_bc45__testmultiplegenomes.RAST.CDS.2444, Aliivibrio_sp._S50_bc45__testmultiplegenomes.RAST.CDS.2406, Aliivibrio_sp._S50_bc45__testmultiplegenomes.RAST.CDS.2442, Aliivibrio_sp._S50_bc45__testmultiplegenomes.RAST.CDS.1400, Aliivibrio_sp._S50_bc45__testmultiplegenomes.RAST.CDS.1387, Aliivibrio_sp._S50_bc45__testmultiplegenomes.RAST.CDS.1403, Aliivibrio_sp._S50_bc45__testmultiplegenomes.RAST.CDS.1389, Aliivibrio_sp._S50_bc45__testmultiplegenomes.RAST.CDS.1390, Aliivibrio_sp._S50_bc45__testmultiplegenomes.RAST.CDS.2443, Aliivibrio_sp._S50_bc45__testmultiplegenomes.RAST.CDS.2445, Aliivibrio_sp._S50_bc45__testmultiplegenomes.RAST.CDS.2446